Inorganic Ion Transport and Metabolism in Escherichia coli (genome 562.28411)
Subsystem of BiGGr 562_28411, a genome-scale metabolic model of Escherichia coli (genome 562.28411). It holds 68 reactions and 69 genes.
The model file names no subsystems; reactions are grouped by the subsystem or pathway that their identifiers have in BiGG, VMH, KEGG or MetaCyc, so a group may be only a fragment of its pathway.

- ATP(4-) [cytosol] + H2O [cytosol] + sulfate [periplasm] -> ADP(3-) [cytosol] + hydron [cytosol] + phosphate [cytosol] + sulfate [cytosol]. sulfate transport via ABC system (periplasm) (EC 3.6.3.25), encoded by (EKDJFMME_02431 and EKDJFMME_02432 and EKDJFMME_02430 and EKDJFMME_02433) or (EKDJFMME_00763 and EKDJFMME_00764 and EKDJFMME_00762) or (EKDJFMME_02430 and EKDJFMME_02431 and EKDJFMME_02432 and EKDJFMME_03920).
- hydron [periplasm] + nitrite [periplasm] <-> hydron [cytosol] + nitrite [cytosol]. nitrite transport in via proton symport, reversible (periplasm), encoded by EKDJFMME_01223 or EKDJFMME_03363.
- 2 chloride [periplasm] + hydron [cytosol] -> 2 chloride [cytosol] + hydron [periplasm]. chloride transport out via proton antiport (2:1) (periplasm), encoded by EKDJFMME_00149.
- hydron [periplasm] + potassium(1+) [periplasm] -> hydron [cytosol] + potassium(1+) [cytosol]. potassium transport in via proton symport (periplasm), encoded by (EKDJFMME_03848 and EKDJFMME_01293 and EKDJFMME_03284) or EKDJFMME_01250 or (EKDJFMME_01293 and EKDJFMME_01367 and EKDJFMME_03284) or EKDJFMME_03750.
- 4 glutathionate(1-) + 2 hydron + selenite(2-) -> selenodiglutathione(2-) + glutathione disulfide(2-) + 3 H2O in the cytosol. selenate glutathione reductase, no gene assigned.
- selenodiglutathione(2-) + hydron + NADPH(4-) -> glutathioselenol(1-) + glutathionate(1-) + NADP(3-) in the cytosol. selenate glutathione reductase II, no gene assigned.
- glutathioselenol(1-) + NADPH(4-) -> glutathionate(1-) + NADP(3-) + selanide in the cytosol. selenate glutathione reductase III, no gene assigned.
- arsenate(3-) + 2 glutathionate(1-) -> arsenite(3-) + glutathione disulfide(2-) + H2O in the cytosol. arsenate reductase (EC 1.20.4.1), encoded by EKDJFMME_02505.
- 2 hydron [cytosol] + magnesium(2+) [periplasm] <-> 2 hydron [periplasm] + magnesium(2+) [cytosol]. magnesium (Mg+2) transport in/out via proton antiport (periplasm), no gene assigned.
- aerobactinate(3-) [cytosol] + hydron [periplasm] -> aerobactinate(3-) [periplasm] + hydron [cytosol]. aerobactin secretion (to periplasm), no gene assigned.
- enterobactin [periplasm] + hydron [periplasm] -> enterobactin [extracellular space] + hydron [cytosol]. enterochelin transport (secretion periplasm), encoded by EKDJFMME_03034.
- 4 iron(2+) + 4 hydron + dioxygen -> 4 iron(3+) + 2 H2O in the periplasm. ferroxidase (EC 1.16.3.1), encoded by EKDJFMME_00117 or EKDJFMME_03331.
- ATP(4-) [cytosol] + iron(3+) [periplasm] + H2O [cytosol] -> ADP(3-) [cytosol] + iron(3+) [cytosol] + hydron [cytosol] + phosphate [cytosol]. iron (III) transport via ABC system (periplasm to cytoplasm) (EC 3.6.3.30), no gene assigned.
- cadmium(2+) [cytosol] + hydron [periplasm] -> cadmium(2+) [periplasm] + hydron [cytosol]. cadmium (Cd+2) transport out via proton antiport (periplasm), encoded by EKDJFMME_03917 or EKDJFMME_00751.
- cadmium(2+) [periplasm] -> cadmium(2+) [cytosol]. cadmium (+2) transport in via permease (no H+), encoded by EKDJFMME_03038.
- ATP(4-) [cytosol] + cadmium(2+) [cytosol] + H2O [cytosol] -> ADP(3-) [cytosol] + cadmium(2+) [periplasm] + hydron [cytosol] + phosphate [cytosol]. Cadmium (Cd+2) ABC transporter (periplasm) (EC 3.6.3.3, 3.6.3.46), encoded by EKDJFMME_03463.
- iron(2+) [periplasm] + hydron [periplasm] -> iron(2+) [cytosol] + hydron [cytosol]. iron (II) transport in via proton symport (periplasm), encoded by EKDJFMME_02398.
- iron(2+) [cytosol] + hydron [periplasm] -> iron(2+) [periplasm] + hydron [cytosol]. iron (Fe+2) transport out via proton antiport (periplasm), encoded by EKDJFMME_03917.
- ATP(4-) [cytosol] + iron(2+) [periplasm] + H2O [cytosol] -> ADP(3-) [cytosol] + iron(2+) [cytosol] + hydron [cytosol] + phosphate [cytosol]. iron (II) transport via ABC system (periplasm), encoded by EKDJFMME_03404.
- iron(2+) [periplasm] -> iron(2+) [cytosol]. iron (+2) transport in via permease (no H+), encoded by EKDJFMME_03038.
- 3 hydron [periplasm] + 2 sodium(1+) [cytosol] -> 3 hydron [cytosol] + 2 sodium(1+) [periplasm]. sodium proton antiporter (H:NA is 1.5) (periplasm), encoded by EKDJFMME_01181.
- calcium(2+) [cytosol] + sodium(1+) [periplasm] <-> calcium(2+) [periplasm] + sodium(1+) [cytosol]. calcium / sodium antiporter (1:1), encoded by EKDJFMME_03190.
- 2 hydron [periplasm] + sodium(1+) [cytosol] -> 2 hydron [cytosol] + sodium(1+) [periplasm]. sodium proton antiporter (H:NA is 2) (periplasm), encoded by EKDJFMME_00017.
- hydron [periplasm] + sodium(1+) [cytosol] -> hydron [cytosol] + sodium(1+) [periplasm]. sodium transport out via proton antiport (cytoplasm to periplasm), encoded by EKDJFMME_00841 or EKDJFMME_01215.
- hydron [periplasm] + zinc(2+) [cytosol] -> hydron [cytosol] + zinc(2+) [periplasm]. zinc (Zn+2) transport out via proton antiport (periplasm), encoded by EKDJFMME_03917 or EKDJFMME_00751.
- ATP(4-) [cytosol] + H2O [cytosol] + zinc(2+) [periplasm] -> ADP(3-) [cytosol] + hydron [cytosol] + phosphate [cytosol] + zinc(2+) [cytosol]. zinc (Zn+2) transport via ABC system (periplasm) (EC 3.6.3.5), encoded by EKDJFMME_01865 and EKDJFMME_01864 and EKDJFMME_01863.
- ATP(4-) [cytosol] + H2O [cytosol] + zinc(2+) [cytosol] -> ADP(3-) [cytosol] + hydron [cytosol] + phosphate [cytosol] + zinc(2+) [periplasm]. Zinc (Zn+2) ABC transporter, efflux (periplasm) (EC 3.6.3.5), encoded by EKDJFMME_03463.
- zinc(2+) [periplasm] -> zinc(2+) [cytosol]. zinc transport in via permease (no H+), encoded by EKDJFMME_03038.
- hydron [periplasm] + potassium(1+) [cytosol] -> hydron [cytosol] + potassium(1+) [periplasm]. potassium transport out via proton antiport (periplasm), encoded by EKDJFMME_03346 or EKDJFMME_00044 or EKDJFMME_01215 or EKDJFMME_00841.
- ATP(4-) [cytosol] + H2O [cytosol] + potassium(1+) [periplasm] -> ADP(3-) [cytosol] + hydron [cytosol] + potassium(1+) [cytosol] + phosphate [cytosol]. Potassium ABC transporter (periplasm) (EC 3.6.3.10, 3.6.3.12), encoded by EKDJFMME_00696 and EKDJFMME_00695 and EKDJFMME_00694.
- hydron [periplasm] + mercury(2+) [cytosol] -> hydron [cytosol] + mercury(2+) [periplasm]. mercury (Hg+2) transport out via proton antiport (periplasm), encoded by EKDJFMME_03917.
- hydron [periplasm] + sulfate [periplasm] -> hydron [cytosol] + sulfate [cytosol]. sulfate transport in via proton symport (periplasm to cytoplasm), encoded by EKDJFMME_02421.
- 4 copper(1+) + 4 hydron + dioxygen -> 4 copper(2+) + 2 H2O in the periplasm. Cuprous Oxidase (Cu+1) (EC 1.16.3), encoded by EKDJFMME_00117.
- copper(2+) [periplasm] -> copper(2+) [cytosol]. copper transport in via permease (no H+), encoded by EKDJFMME_03038.
- ATP(4-) [cytosol] + copper(2+) [cytosol] + H2O [cytosol] -> ADP(3-) [cytosol] + copper(2+) [periplasm] + hydron [cytosol] + phosphate [cytosol]. Copper (Cu+2) ABC transporter (periplasm) (EC 3.6.3, 3.6.3.4), encoded by EKDJFMME_03463.
- cobalt(2+) [cytosol] + hydron [periplasm] -> cobalt(2+) [periplasm] + hydron [cytosol]. cobalt (Co+2) transport out via proton antiport (periplasm), encoded by EKDJFMME_00751 or EKDJFMME_03917.
- cobalt(2+) [periplasm] -> cobalt(2+) [cytosol]. cobalt transport in via permease (no H+), encoded by EKDJFMME_03038 or EKDJFMME_03817.
- ATP(4-) [cytosol] + cobalt(2+) [cytosol] + H2O [cytosol] -> ADP(3-) [cytosol] + cobalt(2+) [periplasm] + hydron [cytosol] + phosphate [cytosol]. Cobalt (Co+2) ABC transporter (periplasm), encoded by EKDJFMME_03463.
- calcium(2+) [cytosol] + hydron [periplasm] -> calcium(2+) [periplasm] + hydron [cytosol]. calcium (Ca+2) transport out via proton antiport (periplasm), encoded by EKDJFMME_01215.
- hydron [periplasm] + nickel(2+) [cytosol] -> hydron [cytosol] + nickel(2+) [periplasm]. nickle (Ni+2) transport out via proton antiport (periplasm), encoded by EKDJFMME_03917 or EKDJFMME_00751.
- ATP(4-) [cytosol] + H2O [cytosol] + nickel(2+) [periplasm] -> ADP(3-) [cytosol] + hydron [cytosol] + nickel(2+) [cytosol] + phosphate [cytosol]. nickel transport via ABC system (uptake, periplasm) (EC 3.6.3.24), encoded by (EKDJFMME_03474 and EKDJFMME_03470 and EKDJFMME_03473 and EKDJFMME_03471 and EKDJFMME_03472) or EKDJFMME_04252.
- ATP(4-) [cytosol] + H2O [cytosol] + nickel(2+) [cytosol] -> ADP(3-) [cytosol] + hydron [cytosol] + nickel(2+) [periplasm] + phosphate [cytosol]. Nickle (Ni+2) ABC transporter (periplasm) (EC 3.6.3.24), encoded by EKDJFMME_03463.
- nickel(2+) [periplasm] -> nickel(2+) [cytosol]. nickel (+2) transport in via permease (no H+), encoded by EKDJFMME_03817.
- hydron [periplasm] + manganese(2+) [cytosol] -> hydron [cytosol] + manganese(2+) [periplasm]. manganese (Mn+2) transport out via proton antiport (periplasm), encoded by EKDJFMME_03917 or EKDJFMME_00751.
- manganese(2+) [periplasm] -> manganese(2+) [cytosol]. manganese transport in via permease (no H+), encoded by EKDJFMME_03038.
- hydron [periplasm] + phosphate [periplasm] -> hydron [cytosol] + phosphate [cytosol]. phosphate reversible transport via symport (periplasm), encoded by EKDJFMME_03488 or EKDJFMME_02989.
- nitrite [cytosol] + nitrate [periplasm] -> nitrite [periplasm] + nitrate [cytosol]. nitrate transport in via nitrite antiport (periplasm), encoded by EKDJFMME_01223 or EKDJFMME_01471.
- enterobactin + 3 H2O -> 3 N-(2,3-dihydroxybenzoyl)-L-serinate + 3 hydron in the cytosol. Enterochelin Esterase (EC 3.1.1), encoded by EKDJFMME_00584.
- ATP(4-) [cytosol] + copper(1+) [cytosol] + H2O [cytosol] -> ADP(3-) [cytosol] + copper(1+) [periplasm] + hydron [cytosol] + phosphate [cytosol]. Copper (Cu +1) ABC transporter (periplasm) (EC 3.6.3.54), encoded by EKDJFMME_00482.
- ATP(4-) [cytosol] + H2O [cytosol] + mercury(2+) [cytosol] -> ADP(3-) [cytosol] + hydron [cytosol] + mercury(2+) [periplasm] + phosphate [cytosol]. Mercury (Hg+2) ABC transporter (periplasm), encoded by EKDJFMME_03463.
- silver(1+) [cytosol] + hydron [extracellular space] -> silver(1+) [extracellular space] + hydron [cytosol]. silver transport out via proton antiport, encoded by EKDJFMME_00569 and EKDJFMME_00571 and EKDJFMME_00570 and EKDJFMME_00572.
- ammonium [periplasm] <-> ammonium [cytosol]. ammonia reversible transport (periplasm), encoded by EKDJFMME_00450.
- ATP(4-) [cytosol] + H2O [cytosol] + phosphate [periplasm] -> ADP(3-) [cytosol] + hydron [cytosol] + 2 phosphate [cytosol]. phosphate transport via ABC system (uptake, periplasm) (EC 3.6.3.27), encoded by EKDJFMME_03728 and EKDJFMME_03730 and EKDJFMME_03731 and EKDJFMME_03729.
- ATP(4-) [cytosol] + H2O [cytosol] + tungstate [periplasm] -> ADP(3-) [cytosol] + hydron [cytosol] + phosphate [cytosol] + tungstate [cytosol]. tungstate transport via ABC system (periplasm) (EC 3.6.3.55), encoded by EKDJFMME_00763 and EKDJFMME_00764 and EKDJFMME_00762.
- ATP(4-) [cytosol] + H2O [cytosol] + molybdate [periplasm] -> ADP(3-) [cytosol] + hydron [cytosol] + molybdate [cytosol] + phosphate [cytosol]. molybdate transport via ABC system (periplasm) (EC 3.6.3.29), encoded by (EKDJFMME_00763 and EKDJFMME_00764 and EKDJFMME_00762) or (EKDJFMME_02430 and EKDJFMME_02431 and EKDJFMME_02432 and EKDJFMME_03920) or (EKDJFMME_02433 and EKDJFMME_02430 and EKDJFMME_02431 and EKDJFMME_02432).
- ATP(4-) [cytosol] + H2O [cytosol] + magnesium(2+) [periplasm] -> ADP(3-) [cytosol] + hydron [cytosol] + magnesium(2+) [cytosol] + phosphate [cytosol]. Magnesium (Mg+2) ABC transporter (ubtake, periplasm) (EC 3.6.3.2), encoded by EKDJFMME_04252.
- magnesium(2+) [periplasm] -> magnesium(2+) [cytosol]. magnesium (+2) transport in via diffusion, encoded by EKDJFMME_03817.
- ATP(4-) [cytosol] + H2O [cytosol] + selenate [periplasm] -> ADP(3-) [cytosol] + hydron [cytosol] + phosphate [cytosol] + selenate [cytosol]. selenatenate transport via ABC system (periplasm), encoded by (EKDJFMME_02431 and EKDJFMME_02430 and EKDJFMME_02433 and EKDJFMME_02432) or (EKDJFMME_02431 and EKDJFMME_02430 and EKDJFMME_03920 and EKDJFMME_02432).
- menaquinol-8 + selenate -> H2O + menaquinone-8 + selenite(2-) in the cytosol. selenate reductase, encoded by EKDJFMME_01591 and EKDJFMME_01592 and EKDJFMME_01590 and EKDJFMME_01589.
- chloride [periplasm] -> chloride [cytosol]. chloride ion transport in via diffusion (periplasm), encoded by EKDJFMME_01594.
- phosphate [cytosol] -> phosphate [periplasm]. phosphate export via facillated diffusion (periplasm), encoded by EKDJFMME_04023.
- acetyl-CoA(4-) + (aminomethyl)phosphonate(1-) -> (acetamidomethyl)phosphonate(1-) + coenzyme A(4-) in the cytosol. aminoalkylphosphonate N-acetyltransferase, encoded by EKDJFMME_04102.
- ATP(4-) [cytosol] + H2O [cytosol] + selenite(2-) [periplasm] -> ADP(3-) [cytosol] + hydron [cytosol] + phosphate [cytosol] + selenite(2-) [cytosol]. selenite ABC transporter (periplasm), encoded by (EKDJFMME_02431 and EKDJFMME_02430 and EKDJFMME_02433 and EKDJFMME_02432) or (EKDJFMME_02431 and EKDJFMME_02430 and EKDJFMME_03920 and EKDJFMME_02432).
- dioxygen [periplasm] <-> dioxygen [cytosol]. o2 transport via diffusion (periplasm), spontaneous (no gene).
- hydrogen sulfide + 2 dioxygen -> 2 hydron + sulfate in the cytosol. Hydrogen sulfide oxidation, no gene assigned.
- nitric oxide [periplasm] <-> nitric oxide [cytosol]. NO transport (diffusion), spontaneous (no gene).
- dinitrogen oxide [periplasm] <-> dinitrogen oxide [cytosol]. nitrious oxide transport (diffusion), spontaneous (no gene).
- sulfur dioxide [periplasm] <-> sulfur dioxide [cytosol]. SO2 transport via diffusion (periplasm), spontaneous (no gene).

Genes: EKDJFMME_02431, EKDJFMME_02432, EKDJFMME_02430, EKDJFMME_02433, EKDJFMME_00763, EKDJFMME_00764, EKDJFMME_00762, EKDJFMME_03920, EKDJFMME_03848, EKDJFMME_01293, EKDJFMME_03284, EKDJFMME_01250, EKDJFMME_01367, EKDJFMME_03750, EKDJFMME_03404, EKDJFMME_00584, EKDJFMME_03034, EKDJFMME_00482, EKDJFMME_03463, EKDJFMME_00117, EKDJFMME_03331, EKDJFMME_00569, EKDJFMME_00571, EKDJFMME_00570, EKDJFMME_00572, EKDJFMME_03917, EKDJFMME_00751, EKDJFMME_01865, EKDJFMME_01864, EKDJFMME_01863, EKDJFMME_02398, EKDJFMME_00696, EKDJFMME_00695, EKDJFMME_00694, EKDJFMME_01181, EKDJFMME_00017, EKDJFMME_00450, EKDJFMME_01223, EKDJFMME_03363, EKDJFMME_01471, EKDJFMME_03728, EKDJFMME_03730, EKDJFMME_03731, EKDJFMME_03729, EKDJFMME_03474, EKDJFMME_03470, EKDJFMME_03473, EKDJFMME_03471, EKDJFMME_03472, EKDJFMME_04252, EKDJFMME_02505, EKDJFMME_03346, EKDJFMME_00044, EKDJFMME_01215, EKDJFMME_00841, EKDJFMME_02421, EKDJFMME_03038, EKDJFMME_03817, EKDJFMME_03190, EKDJFMME_00149, EKDJFMME_01591, EKDJFMME_01592, EKDJFMME_01590, EKDJFMME_01589, EKDJFMME_03488, EKDJFMME_02989, EKDJFMME_01594, EKDJFMME_04023, EKDJFMME_04102